pentachlorophenol degradation in an organism or community that the file does not name
Subsystem of Mada106 (Talon-Jost/SynCom), a genome-scale metabolic model of an organism or community that the file does not name. It holds 4 reactions and 7 genes.

1. 3-oxoadipate:NAD+ oxidoreductase (rxn02141_c0), EC 1.3.1.32
   H+ + NADH + Maleylacetate -> NAD + 3-Oxoadipate  (cytosol)
   Genes: gnl_DSMZ_unitig_0_quiver_consensus_1021417_1022877 or gnl_DSMZ_unitig_0_quiver_consensus_1032980_1034398 or gnl_DSMZ_unitig_0_quiver_consensus_1567961_1566486 or gnl_DSMZ_unitig_0_quiver_consensus_2459018_2457528 or gnl_DSMZ_unitig_0_quiver_consensus_2879809_2881311 or gnl_DSMZ_unitig_0_quiver_consensus_3071914_3070475

2. 3-oxoadipate:NADP+ oxidoreductase (rxn02142_c0), EC 1.3.1.32
   H+ + NADPH + Maleylacetate -> NADP + 3-Oxoadipate  (cytosol)
   Genes: gnl_DSMZ_unitig_0_quiver_consensus_1021417_1022877 or gnl_DSMZ_unitig_0_quiver_consensus_1032980_1034398 or gnl_DSMZ_unitig_0_quiver_consensus_1567961_1566486 or gnl_DSMZ_unitig_0_quiver_consensus_2459018_2457528 or gnl_DSMZ_unitig_0_quiver_consensus_2879809_2881311 or gnl_DSMZ_unitig_0_quiver_consensus_3071914_3070475

3. rxn03702 (rxn03702_c0), EC 1.8.5.7
   2 GSH + Tetrachlorohydroquinone <-> H+ + Oxidized glutathione + Cl- + 2,3,6-Trichlorohydroquinone  (cytosol)
   Genes: gnl_DSMZ_unitig_0_quiver_consensus_1321808_1322713

4. maleylacetate reductase (rxn16086_c0), EC 1.3.1.32
   H+ + NADH + 5-Methylmaleylacetate -> NAD + 2-Methyl-3-oxoadipate  (cytosol)
   Genes: gnl_DSMZ_unitig_0_quiver_consensus_1021417_1022877 or gnl_DSMZ_unitig_0_quiver_consensus_1032980_1034398 or gnl_DSMZ_unitig_0_quiver_consensus_1567961_1566486 or gnl_DSMZ_unitig_0_quiver_consensus_2459018_2457528 or gnl_DSMZ_unitig_0_quiver_consensus_2879809_2881311 or gnl_DSMZ_unitig_0_quiver_consensus_3071914_3070475